# Cyanoamino acid metabolism - Streptococcus pneumoniae A026 (serotype 19F)
KEGG pathway spnn00460
Organism: Streptococcus pneumoniae A026 (serotype 19F) (Prokaryotes > Bacteria > Bacilli > Streptococcus)
Derived from the reference map by orthology, which does not show that the pathway is active here.
Class: Metabolism > Metabolism of other amino acids

Reactions:
  L-Aspartate => L-Asparagine. ATP + L-Aspartate + Ammonia <=> AMP + Diphosphate + L-Asparagine (R00483, EC 6.3.1.1). Catalysed by aspartate--ammonia ligase: T308_09250.
  L-Asparagine => L-Aspartate. L-Asparagine + H2O <=> L-Aspartate + Ammonia (R00485, EC 3.5.1.1). Catalysed by L-asparaginase: T308_09385.
  Glycine <=> L-Serine. 5,10-Methylenetetrahydrofolate + Glycine + H2O <=> Tetrahydrofolate + L-Serine (R00945, EC 2.1.2.1). Catalysed by glycine hydroxymethyltransferase: glyA (T308_05015).
